# Microbial metabolism in diverse environments - Gordonia rubripertincta (part 1 of 3)
KEGG pathway gru01120
Organism: Gordonia rubripertincta (Prokaryotes > Bacteria > Actinomycetota > Gordonia)
The steps and any description are KEGG's general ones. This genome's genes are matched to them by orthology.
Class: Pathway map

Pentose phosphate pathway (Pentose phosphate cycle) (module M00004, complete in this genome)
(1) beta-D-Glucose 6-phosphate <=> D-Glucono-1,5-lactone 6-phosphate. beta-D-Glucose 6-phosphate + NADP+ <=> D-Glucono-1,5-lactone 6-phosphate + NADPH + H+ (R02736, EC 1.1.1.363, 1.1.1.49). Catalysed by glucose-6-phosphate 1-dehydrogenase: zwf (GCWB2_13445). Alternatively: beta-D-Glucose 6-phosphate + NAD+ <=> D-Glucono-1,5-lactone 6-phosphate + NADH + H+ (R10907, EC 1.1.1.363). Catalysed by glucose-6-phosphate 1-dehydrogenase: zwf.
(2) D-Glucono-1,5-lactone 6-phosphate <=> 6-Phospho-D-gluconate. D-Glucono-1,5-lactone 6-phosphate + H2O <=> 6-Phospho-D-gluconate (R02035, EC 3.1.1.31). Catalysed by 6-phosphogluconolactonase: pgl (GCWB2_13455).
(3) 6-Phospho-D-gluconate <=> D-Ribulose 5-phosphate. 6-Phospho-D-gluconate + NADP+ <=> D-Ribulose 5-phosphate + CO2 + NADPH + H+ (R01528, EC 1.1.1.44). Catalysed by 6-phosphogluconate dehydrogenase: gndA (GCWB2_10760). Alternatively: 6-Phospho-D-gluconate + NAD+ <=> D-Ribulose 5-phosphate + CO2 + NADH + H+ (R10221, EC 1.1.1.343). Catalysed by 6-phosphogluconate dehydrogenase: gndA.
(4) D-Ribulose 5-phosphate <=> D-Xylulose 5-phosphate (R01529, EC 5.1.3.1). Catalysed by ribulose-phosphate 3-epimerase: rpe (GCWB2_13540).
(5) From the product of step 3: D-Ribulose 5-phosphate <=> D-Ribose 5-phosphate. D-Ribose 5-phosphate <=> D-Ribulose 5-phosphate (R01056, EC 5.3.1.6). Catalysed by ribose 5-phosphate isomerase B: rpiB (GCWB2_15140).
(6) D-Ribose 5-phosphate + D-Xylulose 5-phosphate <=> Sedoheptulose 7-phosphate + D-Glyceraldehyde 3-phosphate. Sedoheptulose 7-phosphate + D-Glyceraldehyde 3-phosphate <=> D-Ribose 5-phosphate + D-Xylulose 5-phosphate (R01641, EC 2.2.1.1). Catalysed by transketolase: tkt (GCWB2_13435).
(7) Sedoheptulose 7-phosphate + D-Glyceraldehyde 3-phosphate <=> D-Erythrose 4-phosphate + D-Fructose 6-phosphate (R08575, EC 2.2.1.2). Catalysed by transaldolase: tal (GCWB2_13440).
(8) D-Erythrose 4-phosphate + D-Xylulose 5-phosphate <=> D-Fructose 6-phosphate + D-Glyceraldehyde 3-phosphate. D-Fructose 6-phosphate + D-Glyceraldehyde 3-phosphate <=> D-Erythrose 4-phosphate + D-Xylulose 5-phosphate (R01067, EC 2.2.1.1). Catalysed by transketolase: tkt.
(9) D-Fructose 6-phosphate <=> alpha-D-Glucose 6-phosphate. alpha-D-Glucose 6-phosphate <=> D-Fructose 6-phosphate (R13199, EC 5.3.1.9). Catalysed by glucose-6-phosphate isomerase: pgi (GCWB2_06810).
(10) alpha-D-Glucose 6-phosphate <=> beta-D-Glucose 6-phosphate (R02739, EC 5.3.1.9). Catalysed by glucose-6-phosphate isomerase: pgi.

Ectoine biosynthesis, aspartate => ectoine (module M00033, complete in this genome)
(1) L-Aspartate <=> 4-Phospho-L-aspartate. ATP + L-Aspartate <=> ADP + 4-Phospho-L-aspartate (R00480, EC 2.7.2.4). Catalysed by aspartate kinase: ask (GCWB2_02335).
(2) 4-Phospho-L-aspartate <=> L-Aspartate 4-semialdehyde. L-Aspartate 4-semialdehyde + Orthophosphate + NADP+ <=> 4-Phospho-L-aspartate + NADPH + H+ (R02291, EC 1.2.1.11). Catalysed by aspartate-semialdehyde dehydrogenase: asd (GCWB2_02340).
(3) L-Aspartate 4-semialdehyde <=> L-2,4-Diaminobutanoate. L-Glutamate + L-Aspartate 4-semialdehyde <=> 2-Oxoglutarate + L-2,4-Diaminobutanoate (R06977, EC 2.6.1.76). Catalysed by diaminobutyrate-2-oxoglutarate transaminase: ectB (GCWB2_15000).
(4) L-2,4-Diaminobutanoate <=> N(gamma)-Acetyldiaminobutyrate. L-2,4-Diaminobutanoate + Acetyl-CoA <=> N(gamma)-Acetyldiaminobutyrate + CoA (R06978, EC 2.3.1.178). Catalysed by L-2,4-diaminobutyric acid acetyltransferase: ectA (GCWB2_14995).
(5) N(gamma)-Acetyldiaminobutyrate <=> Ectoine. N(gamma)-Acetyldiaminobutyrate <=> H2O + Ectoine (R06979, EC 4.2.1.108). Catalysed by L-ectoine synthase: ectC (GCWB2_15005).

Assimilatory sulfate reduction, sulfate => H2S (module M00176, complete in this genome)
(1) Sulfate <=> Adenylyl sulfate. ATP + Sulfate <=> Diphosphate + Adenylyl sulfate (R00529, EC 2.7.7.4). Catalysed by bifunctional enzyme CysN/CysC: cysNC1 (GCWB2_04250), cysNC2 (GCWB2_07790); sulfate adenylyltransferase subunit 1: cysNC3 (GCWB2_16470); sulfate adenylyltransferase subunit 2: cysD1 (GCWB2_04245), cysD2 (GCWB2_07785), cysD3 (GCWB2_16465).
(2) Adenylyl sulfate <=> 3'-Phosphoadenylyl sulfate. ATP + Adenylyl sulfate <=> ADP + 3'-Phosphoadenylyl sulfate (R00509, EC 2.7.1.25). Catalysed by bifunctional enzyme CysN/CysC: cysNC1, cysNC2.
(3) 3'-Phosphoadenylyl sulfate <=> Sulfite. Thioredoxin + 3'-Phosphoadenylyl sulfate <=> Thioredoxin disulfide + Sulfite + Adenosine 3',5'-bisphosphate (R02021, EC 1.8.4.8). Catalysed by phosphoadenosine phosphosulfate reductase: cysH (GCWB2_16460).
(4) Sulfite <=> Hydrogen sulfide. Hydrogen sulfide + 3 NADP+ + 3 H2O <=> Sulfite + 3 NADPH + 3 H+ (R00858, EC 1.8.1.2). Catalysed by sulfite reductase (NADPH) flavoprotein alpha-component: narB (GCWB2_07145), cysJ (GCWB2_09345). Alternatively: Hydrogen sulfide + 6 Oxidized ferredoxin + 3 H2O <=> Sulfite + 6 Reduced ferredoxin + 6 H+ (R00859, EC 1.8.7.1). Catalysed by sulfite reductase (ferredoxin): sir (GCWB2_16455).

Phosphate acetyltransferase-acetate kinase pathway, acetyl-CoA => acetate (module M00579, complete in this genome)
(1) Acetyl-CoA <=> Acetyl phosphate. Acetyl-CoA + Orthophosphate <=> CoA + Acetyl phosphate (R00230, EC 2.3.1.8). Catalysed by phosphate acetyltransferase: pta (GCWB2_21910).
(2) Acetyl phosphate <=> Acetate. ATP + Acetate <=> ADP + Acetyl phosphate (R00315, EC 2.7.2.1). Catalysed by acetate kinase: ackA (GCWB2_21905).

CAM (Crassulacean acid metabolism), dark (module M00168, complete in this genome)
(1) Phosphoenolpyruvate + CO2 <=> Oxaloacetate. Orthophosphate + Oxaloacetate <=> H2O + Phosphoenolpyruvate + CO2 (R00345, EC 4.1.1.31). Catalysed by phosphoenolpyruvate carboxylase: ppc (GCWB2_13470).
(2) Oxaloacetate <=> (S)-Malate. (S)-Malate + NAD+ <=> Oxaloacetate + NADH + H+ (R00342, EC 1.1.1.37). Catalysed by malate dehydrogenase: mdh (GCWB2_10670).

Reductive citrate cycle (Arnon-Buchanan cycle) (module M00173, partly present)
(1) Acetyl-CoA <=> Pyruvate. Reaction R01196 or R10866. No gene is listed for this step.
(2) Pyruvate <=> Phosphoenolpyruvate. ATP + Pyruvate + H2O <=> AMP + Phosphoenolpyruvate + Orthophosphate (R00199, EC 2.7.9.2). Catalysed by pyruvate, water dikinase: cmdD3 (GCWB2_02165), ppsA2 (GCWB2_05515). Alternatively: ATP + Pyruvate + Orthophosphate <=> AMP + Phosphoenolpyruvate + Diphosphate (R00206, EC 2.7.9.1). Catalysed by pyruvate, orthophosphate dikinase: ppdK1 (GCWB2_02010), ppdK2 (GCWB2_06115), ppdK3 (GCWB2_06210).
(3) Phosphoenolpyruvate <=> Oxaloacetate. Reaction R00345 (ppc), as in step 1 of module M00168.
Alternative to steps 2-3: Pyruvate <=> Oxaloacetate. ATP + Pyruvate + HCO3- <=> ADP + Orthophosphate + Oxaloacetate (R00344, EC 6.4.1.1). Catalysed by pyruvate carboxylase: cfiB (GCWB2_08910).
(4) Oxaloacetate <=> (S)-Malate. Reaction R00342 (mdh), as in step 2 of module M00168.
(5) (S)-Malate <=> Fumarate. (S)-Malate <=> Fumarate + H2O (R01082, EC 4.2.1.2). Catalysed by fumarate hydratase, class I: fumA (GCWB2_08255); fumarate hydratase, class II: fumC (GCWB2_08250).
(6) Fumarate <=> Succinate. Quinone + Succinate <=> Hydroquinone + Fumarate (R02164, EC 1.3.5.1). Catalysed by succinate dehydrogenase flavoprotein subunit: sdhA1 (GCWB2_08730), sdhA2 (GCWB2_10040); succinate dehydrogenase iron-sulfur subunit: sdhB (GCWB2_08725), frdB (GCWB2_10045); succinate dehydrogenase cytochrome b subunit: GCWB2_08740; succinate dehydrogenase membrane anchor subunit: GCWB2_08735.
(7) Succinate <=> Succinyl-CoA. ATP + Succinate + CoA <=> ADP + Orthophosphate + Succinyl-CoA (R00405, EC 6.2.1.5). Catalysed by succinyl-CoA synthetase alpha subunit: sucD (GCWB2_06845); succinyl-CoA synthetase beta subunit: sucC (GCWB2_06840).
(8) Succinyl-CoA <=> 2-Oxoglutarate. Reaction R01197. No gene is listed for this step.
(9) 2-Oxoglutarate <=> Isocitrate. Isocitrate + NADP+ <=> 2-Oxoglutarate + CO2 + NADPH + H+ (R00267, EC 1.1.1.42). Catalysed by isocitrate dehydrogenase: icd (GCWB2_20590).
(10) Isocitrate <=> cis-Aconitate. Isocitrate <=> cis-Aconitate + H2O (R01900, EC 4.2.1.3). Catalysed by aconitate hydratase: acnA (GCWB2_13305), dmdA (GCWB2_23195).
(11) cis-Aconitate <=> Citrate. Citrate <=> cis-Aconitate + H2O (R01325, EC 4.2.1.3). Catalysed by aconitate hydratase: acnA, dmdA.
(12) Citrate <=> (3S)-Citryl-CoA. Reaction R01322. No gene is listed for this step.
(13) (3S)-Citryl-CoA <=> Oxaloacetate + Acetyl-CoA. Reaction R00354. No gene is listed for this step.

Reductive pentose phosphate cycle (Calvin cycle) (module M00165, partly present)
(1) CO2 + D-Ribulose 1,5-bisphosphate <=> 3-Phospho-D-glycerate. Reaction R00024. No gene is listed for this step.
(2) 3-Phospho-D-glycerate <=> 3-Phospho-D-glyceroyl phosphate. ATP + 3-Phospho-D-glycerate <=> ADP + 3-Phospho-D-glyceroyl phosphate (R01512, EC 2.7.2.3). Catalysed by phosphoglycerate kinase: pgk (GCWB2_13485).
(3) 3-Phospho-D-glyceroyl phosphate <=> D-Glyceraldehyde 3-phosphate. D-Glyceraldehyde 3-phosphate + Orthophosphate + NAD+ <=> 3-Phospho-D-glyceroyl phosphate + NADH + H+ (R01061, EC 1.2.1.12). Catalysed by glyceraldehyde 3-phosphate dehydrogenase (phosphorylating): gapA (GCWB2_13490).
(4) D-Glyceraldehyde 3-phosphate <=> Glycerone phosphate (R01015, EC 5.3.1.1). Catalysed by triosephosphate isomerase (TIM): tpiA (GCWB2_13480).
(5) D-Glyceraldehyde 3-phosphate + Glycerone phosphate <=> D-Fructose 1,6-bisphosphate. D-Fructose 1,6-bisphosphate <=> Glycerone phosphate + D-Glyceraldehyde 3-phosphate (R01068, EC 4.1.2.13). Catalysed by fructose-bisphosphate aldolase, class II: fba (GCWB2_20355).
(6) D-Fructose 1,6-bisphosphate <=> D-Fructose 6-phosphate. D-Fructose 1,6-bisphosphate + H2O <=> D-Fructose 6-phosphate + Orthophosphate (R00762, EC 3.1.3.11). Catalysed by fructose-1,6-bisphosphatase II: glpX (GCWB2_08260).
(7) D-Fructose 6-phosphate + D-Glyceraldehyde 3-phosphate <=> D-Erythrose 4-phosphate + D-Xylulose 5-phosphate. Reaction R01067 (tkt), as in step 8 of module M00004.
(8) D-Erythrose 4-phosphate + Glycerone phosphate <=> Sedoheptulose 1,7-bisphosphate. Sedoheptulose 1,7-bisphosphate <=> Glycerone phosphate + D-Erythrose 4-phosphate (R01829, EC 4.1.2.13). Catalysed by fructose-bisphosphate aldolase, class II: fba.
(9) From the product of step 7: D-Erythrose 4-phosphate + D-Fructose 6-phosphate <=> Sedoheptulose 7-phosphate + D-Glyceraldehyde 3-phosphate. Reaction R08575 (tal), as in step 7 of module M00004.
(10) From the product of step 8: Sedoheptulose 1,7-bisphosphate <=> Sedoheptulose 7-phosphate. Reaction R01845. No gene is listed for this step.
(11) Sedoheptulose 7-phosphate + D-Glyceraldehyde 3-phosphate <=> D-Ribose 5-phosphate + D-Xylulose 5-phosphate. Reaction R01641 (tkt), as in step 6 of module M00004.
(12) D-Ribose 5-phosphate <=> D-Ribulose 5-phosphate. Reaction R01056 (rpiB), as in step 5 of module M00004.
(13) From the product of step 11: D-Xylulose 5-phosphate <=> D-Ribulose 5-phosphate. Reaction R01529 (rpe), as in step 4 of module M00004.
(14) D-Ribulose 5-phosphate <=> D-Ribulose 1,5-bisphosphate. Reaction R01523. No gene is listed for this step.

Phenylacetate degradation, phenylaxetate => acetyl-CoA/succinyl-CoA (module M00878, partly present)
(1) Phenylacetic acid <=> Phenylacetyl-CoA. ATP + Phenylacetic acid + CoA <=> AMP + Diphosphate + Phenylacetyl-CoA (R02539, EC 6.2.1.30). Catalysed by phenylacetate-CoA ligase: paaK (GCWB2_23930).
(2) Phenylacetyl-CoA <=> 2-(1,2-Epoxy-1,2-dihydrophenyl)acetyl-CoA. Phenylacetyl-CoA + Oxygen + NADPH + H+ <=> 2-(1,2-Epoxy-1,2-dihydrophenyl)acetyl-CoA + H2O + NADP+ (R09838, EC 1.14.13.149). Catalysed by ring-1,2-phenylacetyl-CoA epoxidase subunit PaaA: paaA (GCWB2_23955); ring-1,2-phenylacetyl-CoA epoxidase subunit PaaB: paaB (GCWB2_23950); ring-1,2-phenylacetyl-CoA epoxidase subunit PaaC: paaC (GCWB2_23945); ring-1,2-phenylacetyl-CoA epoxidase subunit PaaD: paaD2 (GCWB2_23940); ring-1,2-phenylacetyl-CoA epoxidase subunit PaaE: paaE (GCWB2_23935).
(3) 2-(1,2-Epoxy-1,2-dihydrophenyl)acetyl-CoA <=> 2-Oxepin-2(3H)-ylideneacetyl-CoA (R09837, EC 5.3.3.18). Catalysed by 2-(1,2-epoxy-1,2-dihydrophenyl)acetyl-CoA isomerase: echA2 (GCWB2_02205), paaG1 (GCWB2_02255), paaG2 (GCWB2_11305), paaG4 (GCWB2_12025), paaG6 (GCWB2_16680), paaG7 (GCWB2_23960).
(4) 2-Oxepin-2(3H)-ylideneacetyl-CoA <=> 3-Oxo-5,6-dehydrosuberyl-CoA semialdehyde. 2-Oxepin-2(3H)-ylideneacetyl-CoA + H2O <=> 3-Oxo-5,6-dehydrosuberyl-CoA semialdehyde (R09836, EC 3.3.2.12). Catalysed by oxepin-CoA hydrolase / 3-oxo-5,6-dehydrosuberyl-CoA semialdehyde dehydrogenase: paaZ3 (GCWB2_23985).
(5) 3-Oxo-5,6-dehydrosuberyl-CoA semialdehyde <=> 3-Oxo-5,6-dehydrosuberyl-CoA. 3-Oxo-5,6-dehydrosuberyl-CoA semialdehyde + NADP+ + H2O <=> 3-Oxo-5,6-dehydrosuberyl-CoA + NADPH + H+ (R09820, EC 1.2.1.91). Catalysed by oxepin-CoA hydrolase / 3-oxo-5,6-dehydrosuberyl-CoA semialdehyde dehydrogenase: paaZ3.
(6) 3-Oxo-5,6-dehydrosuberyl-CoA <=> 5-Carboxy-2-pentenoyl-CoA. 3-Oxo-5,6-dehydrosuberyl-CoA + CoA <=> 5-Carboxy-2-pentenoyl-CoA + Acetyl-CoA (R09839, EC 2.3.1.223). Catalysed by 2-(1,2-epoxy-1,2-dihydrophenyl)acetyl-CoA isomerase: echA2, paaG1, paaG2, paaG4, paaG6, paaG7.
(7) 5-Carboxy-2-pentenoyl-CoA <=> (3S)-3-Hydroxyadipyl-CoA. 5-Carboxy-2-pentenoyl-CoA + H2O <=> (3S)-3-Hydroxyadipyl-CoA (R06942, EC 4.2.1.17). Catalysed by enoyl-CoA hydratase: GCWB2_04110, GCWB2_11715, GCWB2_17030, echA13 (GCWB2_20710); 3-hydroxyacyl-CoA dehydrogenase / enoyl-CoA hydratase / 3-hydroxybutyryl-CoA epimerase: fadJ1 (GCWB2_01960), fadJ2 (GCWB2_22330).
(8) (3S)-3-Hydroxyadipyl-CoA <=> 3-Oxoadipyl-CoA. (3S)-3-Hydroxyadipyl-CoA + NAD+ <=> 3-Oxoadipyl-CoA + NADH + H+ (R06941, EC 1.1.1.157, 1.1.1.35). Catalysed by 3-hydroxybutyryl-CoA dehydrogenase: fadB1 (GCWB2_03540), fadB2 (GCWB2_20550), fadB3 (GCWB2_23965); 3-hydroxyacyl-CoA dehydrogenase / enoyl-CoA hydratase / 3-hydroxybutyryl-CoA epimerase: fadJ1, fadJ2.
(9) 3-Oxoadipyl-CoA <=> Succinyl-CoA. Succinyl-CoA + Acetyl-CoA <=> CoA + 3-Oxoadipyl-CoA (R00829, EC 2.3.1.16). Catalysed by acetyl-CoA acyltransferase: paaJ1 (GCWB2_02155), fadA8 (GCWB2_19945), pcaF (GCWB2_20045), fadA1 (GCWB2_01690), thlA1 (GCWB2_06295), fadA3 (GCWB2_07540), fadA5 (GCWB2_11040), fadA6 (GCWB2_11795).

F420 biosynthesis, archaea (module M00378, partly present)
(1) 5-Amino-6-(1-D-ribitylamino)uracil <=> 5-Amino-5-(4-hydroxybenzyl)-6-(D-ribitylimino)-5,6-dihydrouracil. 5-Amino-6-(1-D-ribitylamino)uracil + L-Tyrosine + S-Adenosyl-L-methionine <=> 5-Amino-5-(4-hydroxybenzyl)-6-(D-ribitylimino)-5,6-dihydrouracil + Iminoglycine + L-Methionine + 5'-Deoxyadenosine (R12161, EC 2.5.1.147). Catalysed by FO synthase: GCWB2_17295, mqnE (GCWB2_17305).
(2) 5-Amino-5-(4-hydroxybenzyl)-6-(D-ribitylimino)-5,6-dihydrouracil <=> 7,8-Didemethyl-8-hydroxy-5-deazariboflavin. 5-Amino-5-(4-hydroxybenzyl)-6-(D-ribitylimino)-5,6-dihydrouracil + S-Adenosyl-L-methionine <=> 7,8-Didemethyl-8-hydroxy-5-deazariboflavin + Ammonia + L-Methionine + 5'-Deoxyadenosine (R12162, EC 4.3.1.32). Catalysed by FO synthase: GCWB2_17295, mqnE.
(3) New starting compound: (2S)-2-Phospholactate <=> (2S)-Lactyl-2-diphospho-5'-guanosine. (2S)-2-Phospholactate + GTP <=> (2S)-Lactyl-2-diphospho-5'-guanosine + Diphosphate (R09397, EC 2.7.7.68). Catalysed by 2-phospho-L-lactate/phosphoenolpyruvate guanylyltransferase: cofC (GCWB2_16720).
(4) (2S)-Lactyl-2-diphospho-5'-guanosine + 7,8-Didemethyl-8-hydroxy-5-deazariboflavin <=> Coenzyme F420-0. 7,8-Didemethyl-8-hydroxy-5-deazariboflavin + (2S)-Lactyl-2-diphospho-5'-guanosine <=> Coenzyme F420-0 + GMP (R09398, EC 2.7.8.28). Catalysed by LPPG:FO 2-phospho-L-lactate transferase: cofD (GCWB2_17190).
(5) Coenzyme F420-0 <=> Coenzyme F420-1. Coenzyme F420-0 + GTP + L-Glutamate <=> Coenzyme F420-1 + GDP + Orthophosphate (R09399, EC 6.3.2.31). Catalysed by dehydro coenzyme F420 reductase / coenzyme F420-0:L-glutamate ligase / coenzyme F420-1:gamma-L-glutamate ligase: fbiB2 (GCWB2_17195).
(6) Coenzyme F420-1 <=> Coenzyme F420. Coenzyme F420-1 + GTP + L-Glutamate <=> Coenzyme F420 + GDP + Orthophosphate (R09400, EC 6.3.2.34). Catalysed by dehydro coenzyme F420 reductase / coenzyme F420-0:L-glutamate ligase / coenzyme F420-1:gamma-L-glutamate ligase: fbiB2.

Trans-cinnamate degradation, trans-cinnamate => acetyl-CoA (module M00545, partly present)
(1) trans-Cinnamate <=> cis-3-(3-Carboxyethenyl)-3,5-cyclohexadiene-1,2-diol. trans-Cinnamate + Oxygen + NADH + H+ <=> cis-3-(3-Carboxyethenyl)-3,5-cyclohexadiene-1,2-diol + NAD+ (R06783, EC 1.14.12.19). Catalysed by 3-phenylpropionate/trans-cinnamate dioxygenase ferredoxin reductase component: camA1 (GCWB2_12280), camA2 (GCWB2_21195), camA3 (GCWB2_21445), thcD4 (GCWB2_23000).
(2) cis-3-(3-Carboxyethenyl)-3,5-cyclohexadiene-1,2-diol <=> trans-2,3-Dihydroxycinnamate. Reaction R06785. No gene is listed for this step.
(3) From the substrate of step 1: trans-Cinnamate => trans-3-Hydroxycinnamate. Reaction R06781. No gene is listed for this step.
(4) trans-3-Hydroxycinnamate <=> trans-2,3-Dihydroxycinnamate. Reaction R06787. No gene is listed for this step.
(5) trans-2,3-Dihydroxycinnamate <=> 2-Hydroxy-6-ketononatrienedioate. trans-2,3-Dihydroxycinnamate + Oxygen <=> 2-Hydroxy-6-ketononatrienedioate (R06788, EC 1.13.11.16). Catalysed by 2,3-dihydroxyphenylpropionate 1,2-dioxygenase: mhpB (GCWB2_12150).
(6) 2-Hydroxy-6-ketononatrienedioate <=> 2-Hydroxy-2,4-pentadienoate. 2-Hydroxy-6-ketononatrienedioate + H2O <=> 2-Hydroxy-2,4-pentadienoate + Fumarate (R06789, EC 3.7.1.14). Catalysed by 2-hydroxy-6-oxonona-2,4-dienedioate hydrolase: hsaD2 (GCWB2_11940).
(7) 2-Hydroxy-2,4-pentadienoate <=> 4-Hydroxy-2-oxopentanoate. 2-Hydroxy-2,4-pentadienoate + H2O <=> 4-Hydroxy-2-oxopentanoate (R02601, EC 4.2.1.80). Catalysed by 2-keto-4-pentenoate hydratase: tesE1 (GCWB2_04115), mhpD (GCWB2_17420).
(8) 4-Hydroxy-2-oxopentanoate <=> Acetaldehyde. Acetaldehyde + Pyruvate <=> 4-Hydroxy-2-oxopentanoate (R00750, EC 4.1.3.39). Catalysed by 4-hydroxy 2-oxovalerate aldolase: GCWB2_04125, mhpE (GCWB2_17410).
(9) Acetaldehyde <=> Acetyl-CoA. Acetaldehyde + CoA + NAD+ <=> Acetyl-CoA + NADH + H+ (R00228, EC 1.2.1.10). Catalysed by acetaldehyde dehydrogenase: mhpF1 (GCWB2_04120), mhpF2 (GCWB2_17415).

Methylcitrate cycle (module M00982, partly present)
(1) Oxaloacetate + Propanoyl-CoA <=> 2-Methylcitrate. Reaction R00931. No gene is listed for this step.
(2) 2-Methylcitrate <=> 2-Methyl-trans-aconitate. Reaction R11263. No gene is listed for this step.
(3) 2-Methyl-trans-aconitate <=> (Z)-But-2-ene-1,2,3-tricarboxylate. Reaction R11264. No gene is listed for this step.
(4) (Z)-But-2-ene-1,2,3-tricarboxylate <=> (2S,3R)-3-Hydroxybutane-1,2,3-tricarboxylate. (2S,3R)-3-Hydroxybutane-1,2,3-tricarboxylate <=> (Z)-But-2-ene-1,2,3-tricarboxylate + H2O (R04425, EC 4.2.1.99). Catalysed by aconitate hydratase A / 2-methylisocitrate dehydratase: acnA.
(5) (2S,3R)-3-Hydroxybutane-1,2,3-tricarboxylate <=> Succinate. (2S,3R)-3-Hydroxybutane-1,2,3-tricarboxylate <=> Pyruvate + Succinate (R00409, EC 4.1.3.30). Catalysed by isocitrate/methylisocitrate lyase: aceA (GCWB2_03535).
(6) Succinate <=> Fumarate. Reaction R02164 (sdhA1, sdhA2, sdhB, frdB, GCWB2_08740, GCWB2_08735), as in step 6 of module M00173.
(7) Fumarate <=> (S)-Malate. Reaction R01082 (fumA, fumC), as in step 5 of module M00173.
(8) (S)-Malate <=> Oxaloacetate. Reaction R00342 (mdh), as in step 2 of module M00168. Alternatively: (S)-Malate + Quinone <=> Oxaloacetate + Hydroquinone (R00361, EC 1.1.5.4). Catalysed by malate dehydrogenase (quinone): mqo (GCWB2_14665).

Benzoate degradation, benzoate => catechol / methylbenzoate => methylcatechol (module M00551, partly present)
(1) Benzoate <=> (1R,6S)-1,6-Dihydroxycyclohexa-2,4-diene-1-carboxylate. Benzoate + NADH + H+ + Oxygen <=> (1R,6S)-1,6-Dihydroxycyclohexa-2,4-diene-1-carboxylate + NAD+ (R05621, EC 1.14.12.10). Catalysed by benzoate/toluate 1,2-dioxygenase subunit alpha: cbdA2 (GCWB2_11195), cbdA4 (GCWB2_20665); benzoate/toluate 1,2-dioxygenase subunit beta: cbdB1 (GCWB2_11190), cbdB3 (GCWB2_20670); benzoate/toluate 1,2-dioxygenase reductase component: benC1 (GCWB2_11185), benC2 (GCWB2_20675).
(2) (1R,6S)-1,6-Dihydroxycyclohexa-2,4-diene-1-carboxylate <=> Catechol. Reaction R00813. No gene is listed for this step.
(3) New starting compound: Toluate <=> cis-1,2-Dihydroxy-4-methylcyclohexa-3,5-diene-1-carboxylate. Toluate + Oxygen + NADH + H+ <=> cis-1,2-Dihydroxy-4-methylcyclohexa-3,5-diene-1-carboxylate + NAD+ (R05290, EC 1.14.12.-). Catalysed by benzoate/toluate 1,2-dioxygenase subunit alpha: cbdA2, cbdA4; benzoate/toluate 1,2-dioxygenase subunit beta: cbdB1, cbdB3; benzoate/toluate 1,2-dioxygenase reductase component: benC1, benC2.
(4) cis-1,2-Dihydroxy-4-methylcyclohexa-3,5-diene-1-carboxylate <=> 4-Methylcatechol. Reaction R05292. No gene is listed for this step.
(5) New starting compound: o-Toluate <=> 1,2-Dihydroxy-6-methylcyclohexa-3,5-dienecarboxylate. o-Toluate + Oxygen + NADH + H+ <=> 1,2-Dihydroxy-6-methylcyclohexa-3,5-dienecarboxylate + NAD+ (R05428, EC 1.14.12.-). Catalysed by benzoate/toluate 1,2-dioxygenase subunit alpha: cbdA2, cbdA4; benzoate/toluate 1,2-dioxygenase subunit beta: cbdB1, cbdB3; benzoate/toluate 1,2-dioxygenase reductase component: benC1, benC2.
(6) 1,2-Dihydroxy-6-methylcyclohexa-3,5-dienecarboxylate <=> 2,3-Dihydroxytoluene. Reaction R05314. No gene is listed for this step.
(7) New starting compound: m-Methylbenzoate <=> 1,6-Dihydroxy-5-methylcyclohexa-2,4-dienecarboxylate. m-Methylbenzoate + NADH + Oxygen + H+ <=> 1,6-Dihydroxy-5-methylcyclohexa-2,4-dienecarboxylate + NAD+ (R05665, EC 1.14.12.-). Catalysed by benzoate/toluate 1,2-dioxygenase subunit alpha: cbdA2, cbdA4; benzoate/toluate 1,2-dioxygenase subunit beta: cbdB1, cbdB3; benzoate/toluate 1,2-dioxygenase reductase component: benC1, benC2.
(8) 1,6-Dihydroxy-5-methylcyclohexa-2,4-dienecarboxylate <=> 2,3-Dihydroxytoluene. Reaction R05309. No gene is listed for this step.

Catechol ortho-cleavage, catechol => 3-oxoadipate (module M00568, partly present)
(1) Catechol <=> cis,cis-Muconate. Catechol + Oxygen <=> cis,cis-Muconate (R00817, EC 1.13.11.1). Catalysed by catechol 1,2-dioxygenase: clcA1 (GCWB2_07645), clcA3 (GCWB2_20650).
(2) cis,cis-Muconate <=> (S)-5-Oxo-2,5-dihydrofuran-2-acetate. Reaction R06989. No gene is listed for this step.
(3) (S)-5-Oxo-2,5-dihydrofuran-2-acetate <=> 2-Oxo-2,3-dihydrofuran-5-acetate (R06990, EC 5.3.3.4). Catalysed by muconolactone D-isomerase: catC (GCWB2_20645).
(4) 2-Oxo-2,3-dihydrofuran-5-acetate <=> 3-Oxoadipate. 2-Oxo-2,3-dihydrofuran-5-acetate + H2O <=> 3-Oxoadipate (R02991, EC 3.1.1.24). Catalysed by 3-oxoadipate enol-lactonase: catD2 (GCWB2_16330), catD3 (GCWB2_20695).

Assimilatory nitrate reduction, nitrate => ammonia (module M00531, partly present)
(1) Nitrate <=> Nitrite. Reaction R00791 or R00794 or R00796 or R00798. No gene is listed for this step.
(2) Nitrite <=> Ammonia. Ammonia + 3 NAD+ + 2 H2O <=> Nitrite + 3 NADH + 3 H+ (R00787, EC 1.7.1.15, 1.7.1.4). Catalysed by nitrite reductase (NADH) large subunit: nasD2 (GCWB2_18175); nitrite reductase (NADH) small subunit: nirD (GCWB2_18170); nitrite reductase [NAD(P)H] small subunit: nasE (GCWB2_07135); nitrite reductase [NAD(P)H] large subunit: nasD1 (GCWB2_07130). Alternatively: Ammonia + 3 NADP+ + 2 H2O <=> Nitrite + 3 NADPH + 3 H+ (R00789, EC 1.7.1.4). Catalysed by nitrite reductase [NAD(P)H] small subunit: nasE; nitrite reductase [NAD(P)H] large subunit: nasD1.

Further reactions
Acetyl-CoA <=> Malonyl-CoA. ATP + Acetyl-CoA + HCO3- <=> ADP + Orthophosphate + Malonyl-CoA (R00742, EC 6.4.1.2). Catalysed by acetyl-CoA carboxylase biotin carboxyl carrier protein: GCWB2_18255; acetyl-CoA/propionyl-CoA/long-chain acyl-CoA carboxylase, biotin carboxylase, biotin carboxyl carrier protein: accA3 (GCWB2_08985); acetyl-CoA/propionyl-CoA carboxylase carboxyl transferase subunit: accD4 (GCWB2_16230).
3-Hydroxypropionyl-CoA <=> Propenoyl-CoA. 3-Hydroxypropionyl-CoA <=> Propenoyl-CoA + H2O (R03045, EC 4.2.1.17). Catalysed by enoyl-CoA hydratase: GCWB2_04110, GCWB2_11715, GCWB2_17030, echA13; 3-hydroxyacyl-CoA dehydrogenase / enoyl-CoA hydratase / 3-hydroxybutyryl-CoA epimerase: fadJ1, fadJ2.
Propanoyl-CoA <=> (S)-Methylmalonyl-CoA. ATP + Propanoyl-CoA + HCO3- <=> ADP + Orthophosphate + (S)-Methylmalonyl-CoA (R01859, EC 6.4.1.3). Catalysed by propionyl-CoA carboxylase beta subunit: GCWB2_02175; acetyl-CoA/propionyl-CoA/long-chain acyl-CoA carboxylase, biotin carboxylase, biotin carboxyl carrier protein: accA3; acetyl-CoA/propionyl-CoA carboxylase carboxyl transferase subunit: accD4; propionyl-CoA/long-chain acyl-CoA carboxylase carboxyl transferase subunit: accD3 (GCWB2_09020); acyl-CoA carboxylase epsilon subunit: GCWB2_09015.
(S)-Methylmalonyl-CoA <=> (R)-Methylmalonyl-CoA. (R)-Methylmalonyl-CoA <=> (S)-Methylmalonyl-CoA (R02765, EC 5.1.99.1). Catalysed by methylmalonyl-CoA/ethylmalonyl-CoA epimerase: GCWB2_09510.
(R)-Methylmalonyl-CoA <=> Succinyl-CoA (R00833, EC 5.4.99.2). Catalysed by methylmalonyl-CoA mutase: mutB (GCWB2_13210), mutA (GCWB2_13215).
2-Methylfumaryl-CoA <=> 3-Methylfumaryl-CoA (R09283, EC 5.4.1.3). Catalysed by 2-methylfumaryl-CoA isomerase: fldA6 (GCWB2_20770).
Crotonoyl-CoA <=> (S)-3-Hydroxybutanoyl-CoA. (S)-3-Hydroxybutanoyl-CoA <=> Crotonoyl-CoA + H2O (R03026, EC 4.2.1.17). Catalysed by enoyl-CoA hydratase: GCWB2_04110, GCWB2_11715, GCWB2_17030, echA13; 3-hydroxyacyl-CoA dehydrogenase / enoyl-CoA hydratase / 3-hydroxybutyryl-CoA epimerase: fadJ1, fadJ2.
(S)-3-Hydroxybutanoyl-CoA <=> Acetoacetyl-CoA. (S)-3-Hydroxybutanoyl-CoA + NAD+ <=> Acetoacetyl-CoA + NADH + H+ (R01975, EC 1.1.1.35). Catalysed by 3-hydroxyacyl-CoA dehydrogenase / enoyl-CoA hydratase / 3-hydroxybutyryl-CoA epimerase: fadJ1, fadJ2.
Acetoacetyl-CoA <=> Acetyl-CoA. 2 Acetyl-CoA <=> CoA + Acetoacetyl-CoA (R00238, EC 2.3.1.16, 2.3.1.9). Catalysed by acetyl-CoA C-acetyltransferase: fadA2 (GCWB2_01965), paaJ1, GCWB2_02240, GCWB2_02250, GCWB2_03185, thlA2 (GCWB2_07565), fadA4 (GCWB2_08055), GCWB2_09515, GCWB2_11735, fadA7 (GCWB2_11895), caiD10 (GCWB2_17405), GCWB2_19925, fadA8, pcaF, bktB1 (GCWB2_20700), bktB2 (GCWB2_20935), fadI2 (GCWB2_22040), fadA9 (GCWB2_22335); acetyl-CoA acyltransferase: paaJ1, fadA8, pcaF, fadA1, thlA1, fadA3, fadA5, fadA6.
2-Hydroxymuconate <=> gamma-Oxalocrotonate (R03966, EC 5.3.2.6). Catalysed by 4-oxalocrotonate tautomerase: dmpI (GCWB2_09830).
2-Hydroxy-5-methyl-cis,cis-muconate <=> 2-Oxo-5-methyl-cis-muconate (R05389, EC 5.3.2.6). Catalysed by 4-oxalocrotonate tautomerase: dmpI.
(R)-3-Hydroxybutanoyl-CoA <=> Crotonoyl-CoA. (R)-3-Hydroxybutanoyl-CoA <=> Crotonoyl-CoA + H2O (R03027, EC 4.2.1.55). Catalysed by 3-hydroxybutyryl-CoA dehydratase: GCWB2_06260.
(2S)-Ethylmalonyl-CoA <=> (2R)-Ethylmalonyl-CoA (R09979, EC 5.1.99.1). Catalysed by methylmalonyl-CoA/ethylmalonyl-CoA epimerase: GCWB2_09510.
Oxaloacetate + Acetyl-CoA <=> Citrate. Citrate + CoA <=> Acetyl-CoA + H2O + Oxaloacetate (R00351, EC 2.3.3.1). Catalysed by citrate synthase: citA (GCWB2_06455), gltA1 (GCWB2_06515).
Isocitrate <=> Oxalosuccinate. Isocitrate + NADP+ <=> Oxalosuccinate + NADPH + H+ (R01899, EC 1.1.1.42). Catalysed by isocitrate dehydrogenase: icd.
Oxalosuccinate <=> 2-Oxoglutarate. Oxalosuccinate <=> 2-Oxoglutarate + CO2 (R00268, EC 1.1.1.42). Catalysed by isocitrate dehydrogenase: icd.
